Polyketide sugar unit biosynthesis - Rhodococcus sp. DMU1
KEGG pathway rhdm00523
Organism: Rhodococcus sp. DMU1 (Prokaryotes > Bacteria > Actinomycetota > Rhodococcus)
Derived from the reference map by orthology, which does not show that the pathway is active here.
Only part of this genome's gene assignments is listed here.
Class: Metabolism > Metabolism of terpenoids and polyketides

## dTDP-L-Rha biosynthesis, Glc-1P => dTDP-L-Rha (module M00793, complete in this genome)
(1) D-Glucose 1-phosphate => dTDP-glucose. Reaction R02328.
(2) dTDP-glucose => dTDP-4-oxo-6-deoxy-D-glucose. dTDP-glucose <=> dTDP-4-oxo-6-deoxy-D-glucose + H2O (R06513, EC 4.2.1.46). Catalysed by dTDP-glucose 4,6-dehydratase: rfbB (HFP48_01650).
(3) dTDP-4-oxo-6-deoxy-D-glucose => dTDP-4-dehydro-beta-L-rhamnose. Reaction R06514.
(4) dTDP-4-dehydro-beta-L-rhamnose => dTDP-L-rhamnose. dTDP-L-rhamnose + NADP+ <=> dTDP-4-dehydro-beta-L-rhamnose + NADPH + H+ (R02777, EC 1.1.1.133). Catalysed by dTDP-4-dehydrorhamnose reductase: rfbD (HFP48_17800).

## Modules complete in this genome
dTDP-L-Rha biosynthesis, Glc-1P => dTDP-L-Rha (M00793)
